Butanoate metabolism in Leuconostoc mesenteroides ERR2221167
Subsystem of AGORA2 Leuconostoc mesenteroides ERR2221167, a genome-scale metabolic model of Leuconostoc mesenteroides ERR2221167, version 2.01. It holds 5 reactions and 9 genes.
Reactions are grouped by the subsystem they have in other AGORA2 strains.

1. acetolactate decarboxylase (ACLDC), EC 4.1.1.5
   (S)-2-Acetolactate + proton → (R)-Acetoin + Carbon dioxide  (cytoplasm)
   Genes: ERR2221167.contigs.RAST.CDS.1479 or ERR2221167.contigs.RAST.CDS.179

2. acetoin dehydrogenase complex (ACTNDH), EC 2.3.1.190
   (R)-Acetoin + Coenzyme A + Nicotinamide adenine dinucleotide ⇌ Acetaldehyde + Acetyl-CoA + proton + Nicotinamide adenine dinucleotide - reduced  (cytoplasm)
   Genes: unknown gene and ERR2221167.contigs.RAST.CDS.1669 and ERR2221167.contigs.RAST.CDS.1670 and ERR2221167.contigs.RAST.CDS.1667

3. R R butanediol dehydrogenase (BTDD_RR), EC 1.1.1.4
   R R 2 3 Butanediol + Nicotinamide adenine dinucleotide ⇌ (R)-Acetoin + proton + Nicotinamide adenine dinucleotide - reduced  (cytoplasm)
   Genes: ERR2221167.contigs.RAST.CDS.848 or ERR2221167.contigs.RAST.CDS.875

4. (S,S)-Butane-2,3-diol:NAD+ oxidoreductase (SBTDOX), EC 1.1.1.76
   (S,S)-2,3-Butanediol + Nicotinamide adenine dinucleotide ⇌ (S)-Acetoin + proton + Nicotinamide adenine dinucleotide - reduced  (cytoplasm)
   Genes: ERR2221167.contigs.RAST.CDS.355

5. succinate-semialdehyde dehydrogenase (NAD), reversible (SSALxr), EC 1.2.1.16, 1.2.1.24
   Water + Nicotinamide adenine dinucleotide + Succinic semialdehyde ⇌ 2 proton + Nicotinamide adenine dinucleotide - reduced + Succinate  (cytoplasm)
   Genes: ERR2221167.contigs.RAST.CDS.1419

Genes: ERR2221167.contigs.RAST.CDS.1479, ERR2221167.contigs.RAST.CDS.179, ERR2221167.contigs.RAST.CDS.1669, ERR2221167.contigs.RAST.CDS.1670, ERR2221167.contigs.RAST.CDS.1667, ERR2221167.contigs.RAST.CDS.848, ERR2221167.contigs.RAST.CDS.875, ERR2221167.contigs.RAST.CDS.355, ERR2221167.contigs.RAST.CDS.1419